Cardiolipin Biosynthesis CL(8:0/15:0/18:0/i-20:0) (SMP0310864)

Organism: Mus musculus
Category: Metabolite Pathway / Metabolic

Description
Cardiolipin (CL) is an important component of the inner mitochondrial membrane where it constitutes about 20% of the total lipid composition. It is essential for the optimal function of numerous enzymes that are involved in mitochondrial energy metabolism (Wikipedia). Cardiolipin biosynthesis occurs mainly in the mitochondria, but there also exists an alternative synthesis route for CDP-diacylglycerol that takes place in the endoplasmic reticulum. This second route may supplement this pathway. All membrane-localized enzymes are coloured dark green in the image. First, dihydroxyacetone phosphate (or glycerone phosphate) from glycolysis is used by the cytosolic enzyme glycerol-3-phosphate dehydrogenase [NAD(+)] to synthesize sn-glycerol 3-phosphate. Second, the mitochondrial outer membrane enzyme glycerol-3-phosphate acyltransferase esterifies an acyl-group to the sn-1 position of sn-glycerol 3-phosphate to form 1-acyl-sn-glycerol 3-phosphate (lysophosphatidic acid or LPA). Third, the enzyme 1-acyl-sn-glycerol-3-phosphate acyltransferase converts LPA into phosphatidic acid (PA or 1,2-diacyl-sn-glycerol 3-phosphate) by esterifying an acyl-group to the sn-2 position of the glycerol backbone. PA is then transferred to the inner mitochondrial membrane to continue cardiolipin synthesis. Fourth, magnesium-dependent phosphatidate cytidylyltransferase catalyzes the conversion of PA into CDP-diacylglycerol. Fifth, CDP-diacylglycerol--glycerol-3-phosphate 3-phosphatidyltransferase synthesizes phosphatidylglycerophosphate (PGP). Sixth, phosphatidylglycerophosphatase and protein-tyrosine phosphatase dephosphorylates PGP to form phosphatidylglycerol (PG). Last, cardiolipin synthase catalyzes the synthesis of cardiolipin by transferring a phosphatidyl group from a second CDP-diacylglycerol to PG. It requires a divalent metal cation cofactor.

Reactions among these elements
1. Dihydroxyacetone phosphate + NADH => Glycerol 3-phosphate + NAD; catalysed by Glycerol-3-phosphate dehydrogenase [NAD(+)], cytoplasmic (Gpd1)
2. Octanoyl-CoA + Glycerol 3-phosphate => Coenzyme A + LysoPA(8:0/0:0); catalysed by Glycerol-3-phosphate acyltransferase (Gpam)
3. LysoPA(8:0/0:0) + Pentadecanoyl-CoA => Coenzyme A + PA(8:0/15:0); catalysed by 1-Acyl-sn-glycerol-3-phosphate acyltransferase epsilon

Proteins
Glycerol-3-phosphate dehydrogenase [NAD(+)], cytoplasmic (Gpd1, P13707); Glycerol-3-phosphate dehydrogenase [NAD(+)], cytoplasmic (Gpd1, Q5DTS5); 1-Acyl-sn-glycerol-3-phosphate acyltransferase epsilon (Agpat5, Q9D1E8); 1-acyl-sn-glycerol-3-phosphate acyltransferase epsilon (Agpat5, Q8CGN6); Phosphatidate cytidylyltransferase 2 (Cds2, Q99L43); Phosphatidate cytidylyltransferase 2 (Cds2, Q6NSU1); CDP-diacylglycerol--glycerol-3-phosphate 3-phosphatidyltransferase, mitochondrial (Pgs1, Q8BHF7); CDP-diacylglycerol--glycerol-3-phosphate 3-phosphatidyltransferase, mitochondrial (Pgs1, Q8R4R7); Phosphatidylglycerophosphatase and protein-tyrosine phosphatase 1 (Ptpmt1, Q66GT5); Phosphatidylglycerophosphatase and protein-tyrosine phosphatase 1 (Ptpmt1, Q9D622); Glycerol-3-phosphate acyltransferase; Cardiolipin synthase

Genes in the diagram
Gpam, Crls1

Metabolites
Coenzyme A; Cytidine monophosphate; Cytidine triphosphate; Dihydroxyacetone phosphate; Glycerol 3-phosphate; Hydrogen Ion; LysoPA(8:0/0:0); NAD; NADH; Octanoyl-CoA; PA(8:0/15:0); Pentadecanoyl-CoA; PG(16:0/16:0); Phosphate; Pyrophosphate; Water

References
PMID 3027100, PMID 3755721, PMID 3015943, PMID 1721057, PMID 16682971, PMID 16141072